gapfilled_cpd00015_c0 (C-CoMP-STC/GEM-mit1002): Methane metabolism
Organism: an organism or community that the file does not name
7 reactions and 5 genes.
The model file names no subsystems; reactions are grouped by the subsystem or pathway that their identifiers have in BiGG, VMH, KEGG or MetaCyc, so a group may be only a fragment of its pathway.

reaction | equation | compartment | EC | gene rule | PMID
rxn03644_c0: D-arabino-hex-3-ulose-6-phosphate isomerase | D-arabino-6-Phospho-hex-3-ulose <-> D-fructose-6-phosphate | cytosol | 5.3.1.27 | - | -
rxn00545_c0: ATP:D-fructose-6-phosphate 1-phosphotransferase | ATP + D-fructose-6-phosphate -> ADP + H+ + D-fructose-1,6-bisphosphate | cytosol | 2.7.1.11 | 1912 | -
rxn00549_c0: D-Fructose-1,6-bisphosphate 1-phosphohydrolase | H2O + D-fructose-1,6-bisphosphate -> Phosphate + D-fructose-6-phosphate | cytosol | 3.1.3.11 | 162 | -
rxn00786_c0: D-fructose-1,6-bisphosphate D-glyceraldehyde-3-phosphate-lyase (glycerone-phosphate-forming) | D-fructose-1,6-bisphosphate <-> Glycerone-phosphate + Glyceraldehyde3-phosphate | cytosol | 4.1.2.13 | 842 | -
rxn04792_c0: S-(hydroxymethyl)glutathione dehydrogenase | NAD + S-(Hydroxymethyl)glutathione <-> NADH + H+ + S-Formylglutathione | cytosol | 1.-.-.-, 1.1.1.284 | 2985 | -
rxn00377_c0: S-Formylglutathione hydrolase | H2O + S-Formylglutathione <-> GSH + Formate + H+ | cytosol | 3.1.2.12 | 3305 | -
rxn04791_c0: S-(hydroxymethyl)glutathione synthase | GSH + Formaldehyde <-> S-(Hydroxymethyl)glutathione | cytosol | 4.4.1.22 | - | -